Generated by homology with MetaCyc database (JunGeng/Microbiota-D3), a genome-scale metabolic model of Coprococcus comes ATCC 27758: subsystems with one or two reactions (part 2 of 4)

sucrose degradation VII (sucrose 3-dehydrogenase)
- ATP + beta-D-fructofuranose -> ADP + beta-D-fructofuranose 6-phosphate + H+ in the system. fructokinase;ATP:D-fructose 6-phosphotransferase;manno(fructo)kinase (EC 2.7.1.4), encoded by NQ556_RS11565 [WP_008374330.1].

carbon tetrachloride degradation II
- formate + NADP+ <-> CO2 + NADPH in the system. NADP-dependent formate dehydrogenase (EC 1.17.1.10), encoded by NQ556_RS13745 [WP_008373640.1].

phosphatidate biosynthesis (yeast)
- 1-oleoyl-sn-glycerol 3-phosphate + oleoyl-CoA -> CoA + dioleoyl phosphatidate in the system. oleoyl-CoA: lysophosphatidate acyltransferase;oleoyl-CoA:lysophosphatidate acyltransferase;acyl-CoA:lyso-phosphatidate acyltransferase (EC 2.3.1.51), encoded by NQ556_RS15235 [WP_022221115.1]. PMID 20016004.

phospholipid remodeling (phosphatidate, yeast)
- 1-oleoyl-sn-glycerol 3-phosphate + oleoyl-CoA -> CoA + dioleoyl phosphatidate in the system. oleoyl-CoA: lysophosphatidate acyltransferase;oleoyl-CoA:lysophosphatidate acyltransferase;acyl-CoA:lyso-phosphatidate acyltransferase (EC 2.3.1.51), encoded by NQ556_RS15235 [WP_022221115.1]. PMID 20016004.

detoxification of reactive carbonyls in chloroplasts
- methylglyoxal + NADPH + H+ -> acetol + NADP+ in the system. methylglyoxal reductase, encoded by WP_044999198.1.

methylglyoxal degradation III
- methylglyoxal + NADPH + H+ -> acetol + NADP+ in the system. methylglyoxal reductase, encoded by WP_044999198.1.
- NAD+ + (S)-propane-1,2-diol <-> acetol + NADH + H+ in the system. L-1,2-propanediol dehydrogenase;L-1,2-propanediol reductase, encoded by NQ556_RS14135 [WP_008373452.1].

putrescine degradation II
- 4-(gamma-L-glutamylamino)butanoate + H2O -> 4-aminobutanoate + L-glutamate in the system. gamma-glutamyl-gamma-aminobutyrate hydrolase (EC 3.5.1.94), encoded by NQ556_RS15120 [WP_008368933.1].

brassicicene C biosynthesis
- isopentenyl diphosphate + (2E,6E)-farnesyl diphosphate -> geranylgeranyl diphosphate + diphosphate in the system. geranylgeranyl pyrophosphate synthase;geranylgeranyl diohosphate synthase;geranylgeranyl diphosphate synthase;omega,E,E,E-geranyl-geranyl diphosphate synthase;farnesyltranstransferase;fusicoccadiene synthase (EC 2.5.1.29), encoded by NQ556_RS06225 [WP_022220252.1].

fusicoccin A biosynthesis
- isopentenyl diphosphate + (2E,6E)-farnesyl diphosphate -> geranylgeranyl diphosphate + diphosphate in the system. geranylgeranyl pyrophosphate synthase;geranylgeranyl diohosphate synthase;geranylgeranyl diphosphate synthase;omega,E,E,E-geranyl-geranyl diphosphate synthase;farnesyltranstransferase;fusicoccadiene synthase (EC 2.5.1.29), encoded by NQ556_RS06225 [WP_022220252.1].

geranylgeranyl diphosphate biosynthesis
- isopentenyl diphosphate + (2E,6E)-farnesyl diphosphate -> geranylgeranyl diphosphate + diphosphate in the system. geranylgeranyl pyrophosphate synthase;geranylgeranyl diohosphate synthase;geranylgeranyl diphosphate synthase;omega,E,E,E-geranyl-geranyl diphosphate synthase;farnesyltranstransferase;fusicoccadiene synthase (EC 2.5.1.29), encoded by NQ556_RS06225 [WP_022220252.1].

methyl phomopsenoate biosynthesis
- isopentenyl diphosphate + (2E,6E)-farnesyl diphosphate -> geranylgeranyl diphosphate + diphosphate in the system. geranylgeranyl pyrophosphate synthase;geranylgeranyl diohosphate synthase;geranylgeranyl diphosphate synthase;omega,E,E,E-geranyl-geranyl diphosphate synthase;farnesyltranstransferase;fusicoccadiene synthase (EC 2.5.1.29), encoded by NQ556_RS06225 [WP_022220252.1].

ophiobolin F biosynthesis
- isopentenyl diphosphate + (2E,6E)-farnesyl diphosphate -> geranylgeranyl diphosphate + diphosphate in the system. geranylgeranyl pyrophosphate synthase;geranylgeranyl diohosphate synthase;geranylgeranyl diphosphate synthase;omega,E,E,E-geranyl-geranyl diphosphate synthase;farnesyltranstransferase;fusicoccadiene synthase (EC 2.5.1.29), encoded by NQ556_RS06225 [WP_022220252.1].

paspaline biosynthesis
- isopentenyl diphosphate + (2E,6E)-farnesyl diphosphate -> geranylgeranyl diphosphate + diphosphate in the system. geranylgeranyl pyrophosphate synthase;geranylgeranyl diohosphate synthase;geranylgeranyl diphosphate synthase;omega,E,E,E-geranyl-geranyl diphosphate synthase;farnesyltranstransferase;fusicoccadiene synthase (EC 2.5.1.29), encoded by NQ556_RS06225 [WP_022220252.1].

plaunotol biosynthesis
- isopentenyl diphosphate + (2E,6E)-farnesyl diphosphate -> geranylgeranyl diphosphate + diphosphate in the system. geranylgeranyl pyrophosphate synthase;geranylgeranyl diohosphate synthase;geranylgeranyl diphosphate synthase;omega,E,E,E-geranyl-geranyl diphosphate synthase;farnesyltranstransferase;fusicoccadiene synthase (EC 2.5.1.29), encoded by NQ556_RS06225 [WP_022220252.1].

stellatic acid biosynthesis
- isopentenyl diphosphate + (2E,6E)-farnesyl diphosphate -> geranylgeranyl diphosphate + diphosphate in the system. geranylgeranyl pyrophosphate synthase;geranylgeranyl diohosphate synthase;geranylgeranyl diphosphate synthase;omega,E,E,E-geranyl-geranyl diphosphate synthase;farnesyltranstransferase;fusicoccadiene synthase (EC 2.5.1.29), encoded by NQ556_RS06225 [WP_022220252.1].

flavin biosynthesis IV (mammalian)
- ATP + riboflavin -> ADP + FMN + H+ in the system. riboflavin kinase (EC 2.7.1.26), encoded by NQ556_RS06140 [WP_008369299.1] or NQ556_RS07790 [WP_008370570.1].
- ATP + FMN + H+ -> FAD + diphosphate in the system. FAD synthetase;FMN adenylyltransferase (EC 2.7.7.2), encoded by NQ556_RS06140 [WP_008369299.1] or NQ556_RS07790 [WP_008370570.1].

L-alanine biosynthesis III
- L-cysteine + -Cys- -> L-alanine + C15812 in the system. cysteine desulfurase;L-cysteine:[protein cysteine] sulfurtransferase, encoded by NQ556_RS10020 [WP_008374989.1].

tRNA-uridine 2-thiolation (cytoplasmic)
- L-cysteine + -Cys- -> L-alanine + C15812 in the system. cysteine desulfurase;L-cysteine:[protein cysteine] sulfurtransferase, encoded by NQ556_RS10020 [WP_008374989.1].

tRNA-uridine 2-thiolation (mammalian mitochondria)
- L-cysteine + -Cys- -> L-alanine + C15812 in the system. cysteine desulfurase;L-cysteine:[protein cysteine] sulfurtransferase, encoded by NQ556_RS10020 [WP_008374989.1].

tRNA-uridine 2-thiolation (thermophilic bacteria)
- L-cysteine + -Cys- -> L-alanine + C15812 in the system. cysteine desulfurase;L-cysteine:[protein cysteine] sulfurtransferase, encoded by NQ556_RS10020 [WP_008374989.1].

pyridoxal 5'-phosphate biosynthesis I
- D-glyceraldehyde 3-phosphate + H+ + pyruvate -> CO2 + 1-deoxy-D-xylulose 5-phosphate in the system. 1-deoxy-D-xylulose-5-phosphate synthase;1-deoxy-D-xylulose 5-phosphate synthase;1-deoxyxylulose-5-phosphate synthase (EC 2.2.1.7), encoded by dxs [WP_044998714.1].

pyrimidine deoxyribonucleotides de novo biosynthesis I
- dUTP + H2O -> dUMP + diphosphate + H+ in the system. dUTP diphosphatase;dUTP pyrophosphohydrolase;deoxyuridine 5'-triphosphate nucleotidohydrolase;deoxyuridine triphosphatase (EC 3.6.1.23, 3.6.1.9), encoded by dut [WP_044998672.1].
- dUMP + (-)CH2H4folate -> DIHYDROFOLATE-GLU-N + dTMP in the system. dTMP synthase;thymidylate synthase;5,10-methylenetetrahydrofolate:dUMP C-methyltransferase (EC 2.1.1.45), encoded by thyA [WP_008369620.1].

pyrimidine deoxyribonucleotides de novo biosynthesis II
- dUTP + H2O -> dUMP + diphosphate + H+ in the system. dUTP diphosphatase;dUTP pyrophosphohydrolase;deoxyuridine 5'-triphosphate nucleotidohydrolase;deoxyuridine triphosphatase (EC 3.6.1.23, 3.6.1.9), encoded by dut [WP_044998672.1].
- dUMP + (-)CH2H4folate -> DIHYDROFOLATE-GLU-N + dTMP in the system. dTMP synthase;thymidylate synthase;5,10-methylenetetrahydrofolate:dUMP C-methyltransferase (EC 2.1.1.45), encoded by thyA [WP_008369620.1].

pyrimidine deoxyribonucleotides de novo biosynthesis III
- dUTP + H2O -> dUMP + diphosphate + H+ in the system. dUTP diphosphatase;dUTP pyrophosphohydrolase;deoxyuridine 5'-triphosphate nucleotidohydrolase;deoxyuridine triphosphatase (EC 3.6.1.23, 3.6.1.9), encoded by dut [WP_044998672.1].

pyrimidine deoxyribonucleotides dephosphorylation
- dUTP + H2O -> dUMP + diphosphate + H+ in the system. dUTP diphosphatase;dUTP pyrophosphohydrolase;deoxyuridine 5'-triphosphate nucleotidohydrolase;deoxyuridine triphosphatase (EC 3.6.1.23, 3.6.1.9), encoded by dut [WP_044998672.1].

superpathway of pyrimidine deoxyribonucleotides de novo biosynthesis (E. coli)
- dUTP + H2O -> dUMP + diphosphate + H+ in the system. dUTP diphosphatase;dUTP pyrophosphohydrolase;deoxyuridine 5'-triphosphate nucleotidohydrolase;deoxyuridine triphosphatase (EC 3.6.1.23, 3.6.1.9), encoded by dut [WP_044998672.1].
- dUMP + (-)CH2H4folate -> DIHYDROFOLATE-GLU-N + dTMP in the system. dTMP synthase;thymidylate synthase;5,10-methylenetetrahydrofolate:dUMP C-methyltransferase (EC 2.1.1.45), encoded by thyA [WP_008369620.1].

dTDP-3-acetamido-3,6-dideoxy-alpha-D-glucose biosynthesis
- alpha-D-glucopyranose 1-phosphate + H+ + dTTP -> dTDP-alpha-D-glucose + diphosphate in the system. glucose-1-phosphate thymidylyltransferase;dTDP-glucose pyrophosphorylase (EC 2.7.7.24), encoded by NQ556_RS06785 [WP_008372303.1] or rfbA [WP_044998608.1].
- dTDP-alpha-D-glucose -> dTDP-4-dehydro-6-deoxy-alpha-D-glucopyranose + H2O in the system. dTDP-glucose 4,6-dehydratase;dTDP-D-glucose 4,6-dehydratase;dTDP-glucose-4,6-dehydratase (EC 4.2.1.46), encoded by rfbB [WP_008369702.1].

dTDP-3-acetamido-alpha-D-fucose biosynthesis
- alpha-D-glucopyranose 1-phosphate + H+ + dTTP -> dTDP-alpha-D-glucose + diphosphate in the system. glucose-1-phosphate thymidylyltransferase;dTDP-glucose pyrophosphorylase (EC 2.7.7.24), encoded by NQ556_RS06785 [WP_008372303.1] or rfbA [WP_044998608.1].
- dTDP-alpha-D-glucose -> dTDP-4-dehydro-6-deoxy-alpha-D-glucopyranose + H2O in the system. dTDP-glucose 4,6-dehydratase;dTDP-D-glucose 4,6-dehydratase;dTDP-glucose-4,6-dehydratase (EC 4.2.1.46), encoded by rfbB [WP_008369702.1].

dTDP-6-deoxy-alpha-D-allose biosynthesis
- alpha-D-glucopyranose 1-phosphate + H+ + dTTP -> dTDP-alpha-D-glucose + diphosphate in the system. glucose-1-phosphate thymidylyltransferase;dTDP-glucose pyrophosphorylase (EC 2.7.7.24), encoded by NQ556_RS06785 [WP_008372303.1] or rfbA [WP_044998608.1].
- dTDP-alpha-D-glucose -> dTDP-4-dehydro-6-deoxy-alpha-D-glucopyranose + H2O in the system. dTDP-glucose 4,6-dehydratase;dTDP-D-glucose 4,6-dehydratase;dTDP-glucose-4,6-dehydratase (EC 4.2.1.46), encoded by rfbB [WP_008369702.1].

dTDP-D-beta-fucofuranose biosynthesis
- alpha-D-glucopyranose 1-phosphate + H+ + dTTP -> dTDP-alpha-D-glucose + diphosphate in the system. glucose-1-phosphate thymidylyltransferase;dTDP-glucose pyrophosphorylase (EC 2.7.7.24), encoded by NQ556_RS06785 [WP_008372303.1] or rfbA [WP_044998608.1].
- dTDP-alpha-D-glucose -> dTDP-4-dehydro-6-deoxy-alpha-D-glucopyranose + H2O in the system. dTDP-glucose 4,6-dehydratase;dTDP-D-glucose 4,6-dehydratase;dTDP-glucose-4,6-dehydratase (EC 4.2.1.46), encoded by rfbB [WP_008369702.1].

dTDP-D-desosamine biosynthesis
- alpha-D-glucopyranose 1-phosphate + H+ + dTTP -> dTDP-alpha-D-glucose + diphosphate in the system. glucose-1-phosphate thymidylyltransferase;dTDP-glucose pyrophosphorylase (EC 2.7.7.24), encoded by NQ556_RS06785 [WP_008372303.1] or rfbA [WP_044998608.1].
- dTDP-alpha-D-glucose -> dTDP-4-dehydro-6-deoxy-alpha-D-glucopyranose + H2O in the system. dTDP-glucose 4,6-dehydratase;dTDP-D-glucose 4,6-dehydratase;dTDP-glucose-4,6-dehydratase (EC 4.2.1.46), encoded by rfbB [WP_008369702.1].

dTDP-D-forosamine biosynthesis
- alpha-D-glucopyranose 1-phosphate + H+ + dTTP -> dTDP-alpha-D-glucose + diphosphate in the system. glucose-1-phosphate thymidylyltransferase;dTDP-glucose pyrophosphorylase (EC 2.7.7.24), encoded by NQ556_RS06785 [WP_008372303.1] or rfbA [WP_044998608.1].
- dTDP-alpha-D-glucose -> dTDP-4-dehydro-6-deoxy-alpha-D-glucopyranose + H2O in the system. dTDP-glucose 4,6-dehydratase;dTDP-D-glucose 4,6-dehydratase;dTDP-glucose-4,6-dehydratase (EC 4.2.1.46), encoded by rfbB [WP_008369702.1].

dTDP-D-olivose, dTDP-D-oliose and dTDP-D-mycarose biosynthesis
- alpha-D-glucopyranose 1-phosphate + H+ + dTTP -> dTDP-alpha-D-glucose + diphosphate in the system. glucose-1-phosphate thymidylyltransferase;dTDP-glucose pyrophosphorylase (EC 2.7.7.24), encoded by NQ556_RS06785 [WP_008372303.1] or rfbA [WP_044998608.1].
- dTDP-alpha-D-glucose -> dTDP-4-dehydro-6-deoxy-alpha-D-glucopyranose + H2O in the system. dTDP-glucose 4,6-dehydratase;dTDP-D-glucose 4,6-dehydratase;dTDP-glucose-4,6-dehydratase (EC 4.2.1.46), encoded by rfbB [WP_008369702.1].

dTDP-D-ravidosamine and dTDP-4-acetyl-D-ravidosamine biosynthesis
- alpha-D-glucopyranose 1-phosphate + H+ + dTTP -> dTDP-alpha-D-glucose + diphosphate in the system. glucose-1-phosphate thymidylyltransferase;dTDP-glucose pyrophosphorylase (EC 2.7.7.24), encoded by NQ556_RS06785 [WP_008372303.1] or rfbA [WP_044998608.1].
- dTDP-alpha-D-glucose -> dTDP-4-dehydro-6-deoxy-alpha-D-glucopyranose + H2O in the system. dTDP-glucose 4,6-dehydratase;dTDP-D-glucose 4,6-dehydratase;dTDP-glucose-4,6-dehydratase (EC 4.2.1.46), encoded by rfbB [WP_008369702.1].

dTDP-L-megosamine biosynthesis
- alpha-D-glucopyranose 1-phosphate + H+ + dTTP -> dTDP-alpha-D-glucose + diphosphate in the system. glucose-1-phosphate thymidylyltransferase;dTDP-glucose pyrophosphorylase (EC 2.7.7.24), encoded by NQ556_RS06785 [WP_008372303.1] or rfbA [WP_044998608.1].
- dTDP-alpha-D-glucose -> dTDP-4-dehydro-6-deoxy-alpha-D-glucopyranose + H2O in the system. dTDP-glucose 4,6-dehydratase;dTDP-D-glucose 4,6-dehydratase;dTDP-glucose-4,6-dehydratase (EC 4.2.1.46), encoded by rfbB [WP_008369702.1].

dTDP-L-mycarose biosynthesis
- alpha-D-glucopyranose 1-phosphate + H+ + dTTP -> dTDP-alpha-D-glucose + diphosphate in the system. glucose-1-phosphate thymidylyltransferase;dTDP-glucose pyrophosphorylase (EC 2.7.7.24), encoded by NQ556_RS06785 [WP_008372303.1] or rfbA [WP_044998608.1].
- dTDP-alpha-D-glucose -> dTDP-4-dehydro-6-deoxy-alpha-D-glucopyranose + H2O in the system. dTDP-glucose 4,6-dehydratase;dTDP-D-glucose 4,6-dehydratase;dTDP-glucose-4,6-dehydratase (EC 4.2.1.46), encoded by rfbB [WP_008369702.1].

dTDP-L-olivose biosynthesis
- alpha-D-glucopyranose 1-phosphate + H+ + dTTP -> dTDP-alpha-D-glucose + diphosphate in the system. glucose-1-phosphate thymidylyltransferase;dTDP-glucose pyrophosphorylase (EC 2.7.7.24), encoded by NQ556_RS06785 [WP_008372303.1] or rfbA [WP_044998608.1].
- dTDP-alpha-D-glucose -> dTDP-4-dehydro-6-deoxy-alpha-D-glucopyranose + H2O in the system. dTDP-glucose 4,6-dehydratase;dTDP-D-glucose 4,6-dehydratase;dTDP-glucose-4,6-dehydratase (EC 4.2.1.46), encoded by rfbB [WP_008369702.1].

dTDP-N-acetylthomosamine biosynthesis
- alpha-D-glucopyranose 1-phosphate + H+ + dTTP -> dTDP-alpha-D-glucose + diphosphate in the system. glucose-1-phosphate thymidylyltransferase;dTDP-glucose pyrophosphorylase (EC 2.7.7.24), encoded by NQ556_RS06785 [WP_008372303.1] or rfbA [WP_044998608.1].
- dTDP-alpha-D-glucose -> dTDP-4-dehydro-6-deoxy-alpha-D-glucopyranose + H2O in the system. dTDP-glucose 4,6-dehydratase;dTDP-D-glucose 4,6-dehydratase;dTDP-glucose-4,6-dehydratase (EC 4.2.1.46), encoded by rfbB [WP_008369702.1].

dTDP-N-acetylviosamine biosynthesis
- alpha-D-glucopyranose 1-phosphate + H+ + dTTP -> dTDP-alpha-D-glucose + diphosphate in the system. glucose-1-phosphate thymidylyltransferase;dTDP-glucose pyrophosphorylase (EC 2.7.7.24), encoded by NQ556_RS06785 [WP_008372303.1] or rfbA [WP_044998608.1].
- dTDP-alpha-D-glucose -> dTDP-4-dehydro-6-deoxy-alpha-D-glucopyranose + H2O in the system. dTDP-glucose 4,6-dehydratase;dTDP-D-glucose 4,6-dehydratase;dTDP-glucose-4,6-dehydratase (EC 4.2.1.46), encoded by rfbB [WP_008369702.1].

dTDP-alpha-D-mycaminose biosynthesis
- alpha-D-glucopyranose 1-phosphate + H+ + dTTP -> dTDP-alpha-D-glucose + diphosphate in the system. glucose-1-phosphate thymidylyltransferase;dTDP-glucose pyrophosphorylase (EC 2.7.7.24), encoded by NQ556_RS06785 [WP_008372303.1] or rfbA [WP_044998608.1].
- dTDP-alpha-D-glucose -> dTDP-4-dehydro-6-deoxy-alpha-D-glucopyranose + H2O in the system. dTDP-glucose 4,6-dehydratase;dTDP-D-glucose 4,6-dehydratase;dTDP-glucose-4,6-dehydratase (EC 4.2.1.46), encoded by rfbB [WP_008369702.1].

dTDP-beta-L-4-epi-vancosamine biosynthesis
- alpha-D-glucopyranose 1-phosphate + H+ + dTTP -> dTDP-alpha-D-glucose + diphosphate in the system. glucose-1-phosphate thymidylyltransferase;dTDP-glucose pyrophosphorylase (EC 2.7.7.24), encoded by NQ556_RS06785 [WP_008372303.1] or rfbA [WP_044998608.1].
- dTDP-alpha-D-glucose -> dTDP-4-dehydro-6-deoxy-alpha-D-glucopyranose + H2O in the system. dTDP-glucose 4,6-dehydratase;dTDP-D-glucose 4,6-dehydratase;dTDP-glucose-4,6-dehydratase (EC 4.2.1.46), encoded by rfbB [WP_008369702.1].

dTDP-beta-L-digitoxose biosynthesis
- alpha-D-glucopyranose 1-phosphate + H+ + dTTP -> dTDP-alpha-D-glucose + diphosphate in the system. glucose-1-phosphate thymidylyltransferase;dTDP-glucose pyrophosphorylase (EC 2.7.7.24), encoded by NQ556_RS06785 [WP_008372303.1] or rfbA [WP_044998608.1].
- dTDP-alpha-D-glucose -> dTDP-4-dehydro-6-deoxy-alpha-D-glucopyranose + H2O in the system. dTDP-glucose 4,6-dehydratase;dTDP-D-glucose 4,6-dehydratase;dTDP-glucose-4,6-dehydratase (EC 4.2.1.46), encoded by rfbB [WP_008369702.1].

polymyxin resistance
- 2-oxoglutarate + UDP-4-amino-4-deoxy-beta-L-arabinopyranose <-> UDP-beta-L-threo-pentapyranos-4-ulose + L-glutamate in the system. UDP-beta-L-threo-pentapyranos-4-ulose aminotransferase;UDP-4-amino-4-deoxy-L-arabinose aminotransferase (EC 2.6.1.92, 2.6.1.87), encoded by NQ556_RS10880 [WP_044999337.1].

CMP-pseudaminate biosynthesis
- 2-oxoglutarate + UDP-4-amino-4,6-dideoxy-N-acetyl-beta-L-altrosamine <-> UDP-2-acetamido-2,6-dideoxy-beta-L-arabino-hex-4-ulose + L-glutamate in the system. UDP-2-acetamido-2,6-dideoxy-beta-L-arabino-hex-4-ulose aminotransferase (EC 2.6.1.92), encoded by NQ556_RS10880 [WP_044999337.1].

ecdysteroid metabolism (arthropods)
- 3-dehydroecdysone + NADPH + H+ -> 3-epiecdysone + NADP+ in the system. 3-dehydroecdysone-3alpha-reductase, encoded by NQ556_RS04925 [WP_044998928.1]. PMID 10861234.

pyrimidine deoxyribonucleotides biosynthesis from CTP
- dCMP + H+ + H2O -> ammonium + dUMP in the system. deoxycytidylate deaminase;dCMP deaminase (EC 3.5.4.12), encoded by NQ556_RS00225 [WP_008375533.1].
- dUMP + (-)CH2H4folate -> DIHYDROFOLATE-GLU-N + dTMP in the system. dTMP synthase;thymidylate synthase;5,10-methylenetetrahydrofolate:dUMP C-methyltransferase (EC 2.1.1.45), encoded by thyA [WP_008369620.1].

3-dehydroquinate biosynthesis I
- D-erythrose 4-phosphate + phosphoenolpyruvate + H2O <-> 3-deoxy-D-arabino-heptulosonate 7-phosphate + phosphate in the system. 3-deoxy-7-phosphoheptulonate synthase;DAHP synthase (EC 2.5.1.54), encoded by NQ556_RS13420 [WP_008369816.1].
- 3-deoxy-D-arabino-heptulosonate 7-phosphate -> 3-dehydroquinate + phosphate in the system. 3-dehydroquinate synthase (EC 4.2.3.4), encoded by WP_008374950.1.

xylitol degradation
- NAD+ + xylitol <-> D-xylulose + NADH + H+ in the system. D-xylitol dehydrogenase;NAD-xylitol dehydrogenase;NAD+-dependent xylitol dehydrogenase;NAD-dependent xylitol dehydrogenase (EC 1.1.1.9), encoded by NQ556_RS05890 [WP_044998589.1].
- ATP + D-xylulose -> ADP + H+ + D-xylulose 5-phosphate in the system. D-xylulokinase;xylulose kinase;D-xyulokinase;D-xylulose kinase (EC 2.7.1.17), encoded by xylB [WP_044998596.1].

N6-L-threonylcarbamoyladenosine37-modified tRNA biosynthesis
- (L-threonylcarbamoyl)adenylate + 16S -rRNA adenine -> AMP + N6-L-threonylcarbamoyladenine37-tRNAs in the system. N6-L-threonylcarbamoyladenine synthase (EC 2.3.1.234), encoded by tsaD [WP_008373677.1].

UTP and CTP de novo biosynthesis
- ATP + L-glutamine + UTP + H2O -> ADP + CTP + L-glutamate + 2 H+ + phosphate in the system. CTP synthetase;CTP synthase (EC 6.3.4.2), encoded by NQ556_RS11305 [WP_022220297.1].
- ATP + UMP -> ADP + UDP in the system. UMP kinase (EC 2.7.4.22, 2.7.4.14), encoded by pyrH [WP_008372366.1].

UTP and CTP dephosphorylation I
- ATP + L-glutamine + UTP + H2O -> ADP + CTP + L-glutamate + 2 H+ + phosphate in the system. CTP synthetase;CTP synthase (EC 6.3.4.2), encoded by NQ556_RS11305 [WP_022220297.1].

UTP and CTP dephosphorylation II
- ATP + L-glutamine + UTP + H2O -> ADP + CTP + L-glutamate + 2 H+ + phosphate in the system. CTP synthetase;CTP synthase (EC 6.3.4.2), encoded by NQ556_RS11305 [WP_022220297.1].

L-phenylalanine biosynthesis I
- chorismate <-> prephenate in the system. chorismate mutase (EC 5.4.99.5), encoded by pheA [WP_008374981.1].
- prephenate + H+ <-> CO2 + 3-phenyl-2-oxopropanoate + H2O in the system. prephenate dehydratase (EC 4.2.1.51), encoded by pheA [WP_008374981.1].

L-phenylalanine biosynthesis II
- chorismate <-> prephenate in the system. chorismate mutase (EC 5.4.99.5), encoded by pheA [WP_008374981.1].

L-tyrosine biosynthesis I
- chorismate <-> prephenate in the system. chorismate mutase (EC 5.4.99.5), encoded by pheA [WP_008374981.1].

L-tyrosine biosynthesis II
- chorismate <-> prephenate in the system. chorismate mutase (EC 5.4.99.5), encoded by pheA [WP_008374981.1].
- L-arogenate + NADP+ -> CO2 + NADPH + L-tyrosine in the system. arogenate dehydrogenase (EC 1.3.1.78), encoded by WP_044998926.1.

L-tyrosine biosynthesis III
- chorismate <-> prephenate in the system. chorismate mutase (EC 5.4.99.5), encoded by pheA [WP_008374981.1].

bacilysin biosynthesis
- chorismate <-> prephenate in the system. chorismate mutase (EC 5.4.99.5), encoded by pheA [WP_008374981.1].

salinosporamide A biosynthesis
- chorismate <-> prephenate in the system. chorismate mutase (EC 5.4.99.5), encoded by pheA [WP_008374981.1].

glycocholate metabolism (bacteria)
- glycocholate + H2O -> cholate + glycine in the system. glycocholate hydrolase (EC 3.5.1.24), encoded by bsh [WP_005360258.1] or WP_008370192.1.

type I lipoteichoic acid biosynthesis (S. aureus)
- CTP + 1-acyl-2-hexadecenoyl-sn-glycero-3-phosphate + H+ -> CDP-DAG + diphosphate in the system. phosphatidate cytidylyltransferase;CTP:phosphatidate cytidyltransferase;CDP-diacylglycerol synthase (EC 2.7.7.41), encoded by NQ556_RS06650 [WP_008372362.1].
- CDP-DAG + sn-glycerol 3-phosphate -> CMP + 1-(3-sn-phosphatidyl)-sn-glycerol 3-phosphate + H+ in the system. CDP-diacylglycerol glycerol-3-phosphate 3-phosphatidyltransferase;phosphatidylglycerophosphate synthase;CDP-diacylglycerol--glycerol-3-phosphate 3-phosphatidyltransferase;phosphatidylglycerolphosphate synthase (EC 2.7.8.5), encoded by pgsA [WP_008375140.1].

tunicamycin biosynthesis
- UTP + H2O -> diphosphate + H+ + UMP in the system. UTP diphosphatase;UTP pyrophosphatase (EC 3.6.1.9), encoded by NQ556_RS12330 [WP_008373205.1]. PMID 12218018.

cardiolipin biosynthesis I
- 2 L-1-PHOSPHATIDYL-GLYCEROL -> CARDIOLIPIN + glycerol in the system. cardiolipin synthase, encoded by cls [WP_008371607.1] or cls [WP_008374777.1].
- CDP-DAG + sn-glycerol 3-phosphate -> CMP + 1-(3-sn-phosphatidyl)-sn-glycerol 3-phosphate + H+ in the system. CDP-diacylglycerol glycerol-3-phosphate 3-phosphatidyltransferase;phosphatidylglycerophosphate synthase;CDP-diacylglycerol--glycerol-3-phosphate 3-phosphatidyltransferase;phosphatidylglycerolphosphate synthase (EC 2.7.8.5), encoded by pgsA [WP_008375140.1].

L-alanine biosynthesis I
- 2-oxoglutarate + L-valine <-> 3-methyl-2-oxobutanoate + L-glutamate in the system. valine transaminase;L-valine:2-oxoglutarate aminotransferase;branched chain amino acid transaminase (EC 2.6.1.42), encoded by NQ556_RS03365 [WP_008372820.1].

L-valine degradation I
- 2-oxoglutarate + L-valine <-> 3-methyl-2-oxobutanoate + L-glutamate in the system. valine transaminase;L-valine:2-oxoglutarate aminotransferase;branched chain amino acid transaminase (EC 2.6.1.42), encoded by NQ556_RS03365 [WP_008372820.1].

L-valine degradation II
- 2-oxoglutarate + L-valine <-> 3-methyl-2-oxobutanoate + L-glutamate in the system. valine transaminase;L-valine:2-oxoglutarate aminotransferase;branched chain amino acid transaminase (EC 2.6.1.42), encoded by NQ556_RS03365 [WP_008372820.1].

L-leucine degradation I
- 2-oxoglutarate + L-leucine <-> 4-methyl-2-oxopentanoate + L-glutamate in the system. L-leucine:2-oxoglutarate aminotransferase;leucine aminotransferase;leucine transaminase (EC 2.6.1.6, 2.6.1.42), encoded by NQ556_RS03365 [WP_008372820.1].

L-leucine degradation III
- 2-oxoglutarate + L-leucine <-> 4-methyl-2-oxopentanoate + L-glutamate in the system. L-leucine:2-oxoglutarate aminotransferase;leucine aminotransferase;leucine transaminase (EC 2.6.1.6, 2.6.1.42), encoded by NQ556_RS03365 [WP_008372820.1].

L-leucine degradation IV (Stickland reaction)
- 2-oxoglutarate + L-leucine <-> 4-methyl-2-oxopentanoate + L-glutamate in the system. L-leucine:2-oxoglutarate aminotransferase;leucine aminotransferase;leucine transaminase (EC 2.6.1.6, 2.6.1.42), encoded by NQ556_RS03365 [WP_008372820.1].

L-isoleucine biosynthesis V
- 2-oxoglutarate + L-isoleucine <-> (S)-3-methyl-2-oxopentanoate + L-glutamate in the system. branched-chain-amino-acid aminotransferase;isoleucine transaminase;L-isoleucine:2-oxoglutarate aminotransferase (EC 2.6.1.42), encoded by NQ556_RS03365 [WP_008372820.1].

L-isoleucine degradation I
- 2-oxoglutarate + L-isoleucine <-> (S)-3-methyl-2-oxopentanoate + L-glutamate in the system. branched-chain-amino-acid aminotransferase;isoleucine transaminase;L-isoleucine:2-oxoglutarate aminotransferase (EC 2.6.1.42), encoded by NQ556_RS03365 [WP_008372820.1].

L-isoleucine degradation II
- 2-oxoglutarate + L-isoleucine <-> (S)-3-methyl-2-oxopentanoate + L-glutamate in the system. branched-chain-amino-acid aminotransferase;isoleucine transaminase;L-isoleucine:2-oxoglutarate aminotransferase (EC 2.6.1.42), encoded by NQ556_RS03365 [WP_008372820.1].

lactose degradation III
- LACT + H2O -> beta-D-galactopyranose + D-Glucose in the system. lactose beta-galactosidase;lactose galactohydrolase;lactase (EC 3.2.1.108), encoded by NQ556_RS02790 [WP_008372613.1] or NQ556_RS04070 [WP_044998954.1].

kojibiose degradation
- 2-alpha-D-Glucosyl-D-glucose + phosphate <-> beta-D-glucopyranose 1-phosphate + D-Glucose in the system. kojibiose phosphorylase (EC 2.4.1.230), encoded by NQ556_RS02795 [WP_008372616.1].
- beta-D-glucopyranose 1-phosphate <-> beta-D-glucose 6-phosphate in the system. beta-phosphoglucomutase (EC 5.4.2.6), encoded by pgmB [WP_008372621.1].

maltose degradation
- beta-D-glucopyranose 1-phosphate <-> beta-D-glucose 6-phosphate in the system. beta-phosphoglucomutase (EC 5.4.2.6), encoded by pgmB [WP_008372621.1].

trehalose degradation III
- beta-D-glucopyranose 1-phosphate <-> beta-D-glucose 6-phosphate in the system. beta-phosphoglucomutase (EC 5.4.2.6), encoded by pgmB [WP_008372621.1].

3-dehydroquinate biosynthesis II (archaea)
- ATP + L-aspartate -> ADP + L-aspartyl-4-phosphate in the system. aspartate kinase;aspartokinase (EC 2.7.2.4), encoded by NQ556_RS11160 [WP_008374509.1].
- L-aspartate 4-semialdehyde + NADP+ + phosphate <-> L-aspartyl-4-phosphate + NADPH + H+ in the system. aspartate semialdehyde dehydrogenase;aspartate-beta-semialdehyde dehydrogenase;aspartate-semialdehyde dehydrogenase (EC 1.2.1.11), encoded by asd [WP_008372310.1].

L-homoserine biosynthesis
- ATP + L-aspartate -> ADP + L-aspartyl-4-phosphate in the system. aspartate kinase;aspartokinase (EC 2.7.2.4), encoded by NQ556_RS11160 [WP_008374509.1].
- L-aspartate 4-semialdehyde + NADP+ + phosphate <-> L-aspartyl-4-phosphate + NADPH + H+ in the system. aspartate semialdehyde dehydrogenase;aspartate-beta-semialdehyde dehydrogenase;aspartate-semialdehyde dehydrogenase (EC 1.2.1.11), encoded by asd [WP_008372310.1].

ectoine biosynthesis
- ATP + L-aspartate -> ADP + L-aspartyl-4-phosphate in the system. aspartate kinase;aspartokinase (EC 2.7.2.4), encoded by NQ556_RS11160 [WP_008374509.1].
- L-aspartate 4-semialdehyde + NADP+ + phosphate <-> L-aspartyl-4-phosphate + NADPH + H+ in the system. aspartate semialdehyde dehydrogenase;aspartate-beta-semialdehyde dehydrogenase;aspartate-semialdehyde dehydrogenase (EC 1.2.1.11), encoded by asd [WP_008372310.1].

grixazone biosynthesis
- ATP + L-aspartate -> ADP + L-aspartyl-4-phosphate in the system. aspartate kinase;aspartokinase (EC 2.7.2.4), encoded by NQ556_RS11160 [WP_008374509.1].
- L-aspartate 4-semialdehyde + NADP+ + phosphate <-> L-aspartyl-4-phosphate + NADPH + H+ in the system. aspartate semialdehyde dehydrogenase;aspartate-beta-semialdehyde dehydrogenase;aspartate-semialdehyde dehydrogenase (EC 1.2.1.11), encoded by asd [WP_008372310.1].

norspermidine biosynthesis
- ATP + L-aspartate -> ADP + L-aspartyl-4-phosphate in the system. aspartate kinase;aspartokinase (EC 2.7.2.4), encoded by NQ556_RS11160 [WP_008374509.1].
- L-aspartate 4-semialdehyde + NADP+ + phosphate <-> L-aspartyl-4-phosphate + NADPH + H+ in the system. aspartate semialdehyde dehydrogenase;aspartate-beta-semialdehyde dehydrogenase;aspartate-semialdehyde dehydrogenase (EC 1.2.1.11), encoded by asd [WP_008372310.1].

spermidine biosynthesis II
- ATP + L-aspartate -> ADP + L-aspartyl-4-phosphate in the system. aspartate kinase;aspartokinase (EC 2.7.2.4), encoded by NQ556_RS11160 [WP_008374509.1].
- L-aspartate 4-semialdehyde + NADP+ + phosphate <-> L-aspartyl-4-phosphate + NADPH + H+ in the system. aspartate semialdehyde dehydrogenase;aspartate-beta-semialdehyde dehydrogenase;aspartate-semialdehyde dehydrogenase (EC 1.2.1.11), encoded by asd [WP_008372310.1].

L-asparagine biosynthesis II
- ammonium + ATP + L-aspartate -> AMP + L-asparagine + diphosphate + H+ in the system. L-aspartate:ammonia ligase (AMP-forming);asparagine synthetase (EC 6.3.1.1), encoded by asnA [WP_008374783.1].

nitric oxide biosynthesis II (mammals)
- ATP + L-aspartate + L-citrulline -> AMP + L-arginino-succinate + diphosphate + H+ in the system. arginosuccinate synthetase;argininosuccinate synthase (EC 6.3.4.5), encoded by NQ556_RS10800 [WP_008374664.1].
- L-arginino-succinate <-> L-arginine + fumarate in the system. argininosuccinate lyase;argininosuccinase (EC 4.3.2.1), encoded by argH [WP_008372312.1].

L-arabinose degradation I
- L-Arabinose <-> L-ribulose in the system. L-arabinose isomerase (EC 5.3.1.4), encoded by araA [WP_022220176.1].
- L-ribulose 5-phosphate <-> D-xylulose 5-phosphate in the system. L-ribulose-5-phosphate 4-epimerase (EC 5.1.3.4), encoded by WP_008372598.1.

superpathway of dTDP-glucose-derived O-antigen building blocks biosynthesis
- dTDP-4-dehydro-beta-L-rhamnose + NADH + H+ -> dTDP-L-pneumose + NAD+ in the system. dTDP-6-deoxy-L-talose 4-dehydrogenase (EC 1.1.1.339), encoded by rfbD [WP_008369700.1].

adenosine ribonucleotides de novo biosynthesis
- adenylo-succinate <-> AMP + fumarate in the system. adenylosuccinate lyase (EC 4.3.2.2), encoded by purB [WP_044999258.1].

aminopropanol phosphate biosynthesis II
- aminoacetone + NADH + H+ -> (R)-1-aminopropan-2-ol + NAD+ in the system. D-aminopropanol dehydrogenase (EC 1.1.1.75), encoded by NQ556_RS14135 [WP_008373452.1].
- NAD+ + L-threonine -> L-2-amino-3-oxobutanoate + NADH + H+ in the system. threonine dehydrogenase;L-threonine dehydrogenase (EC 1.1.1.103), encoded by tdh [WP_022220730.1].

melibiose degradation
- melibiose + H2O -> Galactose + D-Glucose in the system. alpha-galactosidase;melibiose alpha-galactosidase (EC 3.2.1.22), encoded by NQ556_RS03845 [WP_008370888.1] or NQ556_RS16180 [WP_008371266.1] or NQ556_RS00460 [WP_044999183.1]. PMID 5418105, 976079.

staphyloxanthin biosynthesis
- 4,4'-diaponeurosporenal + NAD+ + H2O -> 4,4'-diaponeurosporenoate + NADH + 2 H+ in the system. 4,4'-diaponeurosporenal dehydrogenase, encoded by WP_008375122.1.

L-alanine biosynthesis II
- 2-oxoglutarate + L-alanine <-> L-glutamate + pyruvate in the system. alanine aminotransferase;alanine:2-oxoglutarate aminotransferase;alanine transaminase;glutamatemdashpyruvate aminotransferase;L-alanine:2-oxoglutarate aminotransferase (EC 2.6.1.2), encoded by NQ556_RS14310 [WP_081445271.1].

L-alanine degradation II (to D-lactate)
- 2-oxoglutarate + L-alanine <-> L-glutamate + pyruvate in the system. alanine aminotransferase;alanine:2-oxoglutarate aminotransferase;alanine transaminase;glutamatemdashpyruvate aminotransferase;L-alanine:2-oxoglutarate aminotransferase (EC 2.6.1.2), encoded by NQ556_RS14310 [WP_081445271.1].

L-alanine degradation III
- 2-oxoglutarate + L-alanine <-> L-glutamate + pyruvate in the system. alanine aminotransferase;alanine:2-oxoglutarate aminotransferase;alanine transaminase;glutamatemdashpyruvate aminotransferase;L-alanine:2-oxoglutarate aminotransferase (EC 2.6.1.2), encoded by NQ556_RS14310 [WP_081445271.1].

(aminomethyl)phosphonate degradation
- adenine + 5-phospho-alpha-D-ribose 1-diphosphate -> AMP + diphosphate in the system. adenine phosphoribosyltransferase (EC 2.4.2.7), encoded by NQ556_RS05350 [WP_008369651.1].

adenine and adenosine salvage I
- adenine + 5-phospho-alpha-D-ribose 1-diphosphate -> AMP + diphosphate in the system. adenine phosphoribosyltransferase (EC 2.4.2.7), encoded by NQ556_RS05350 [WP_008369651.1].

adenine and adenosine salvage II
- adenine + 5-phospho-alpha-D-ribose 1-diphosphate -> AMP + diphosphate in the system. adenine phosphoribosyltransferase (EC 2.4.2.7), encoded by NQ556_RS05350 [WP_008369651.1].

glyphosate degradation III
- adenine + 5-phospho-alpha-D-ribose 1-diphosphate -> AMP + diphosphate in the system. adenine phosphoribosyltransferase (EC 2.4.2.7), encoded by NQ556_RS05350 [WP_008369651.1].

S-adenosyl-L-methionine cycle I
- S-adenosyl-L-homocysteine + H2O -> adenine + S-ribosyl-L-homocysteine in the system. S-adenosylhomocysteine nucleosidase (EC 3.2.2.9), encoded by NQ556_RS00430 [WP_008374185.1].
- S-ribosyl-L-homocysteine -> autoinducer 2 + L-homocysteine in the system. S-ribosylhomocysteine lyase (EC 4.4.1.21), encoded by NQ556_RS07240 [WP_008370792.1].

autoinducer AI-2 biosynthesis I
- S-adenosyl-L-homocysteine + H2O -> adenine + S-ribosyl-L-homocysteine in the system. S-adenosylhomocysteine nucleosidase (EC 3.2.2.9), encoded by NQ556_RS00430 [WP_008374185.1].
- S-ribosyl-L-homocysteine -> autoinducer 2 + L-homocysteine in the system. S-ribosylhomocysteine lyase (EC 4.4.1.21), encoded by NQ556_RS07240 [WP_008370792.1].

autoinducer AI-2 biosynthesis II (Vibrio)
- S-adenosyl-L-homocysteine + H2O -> adenine + S-ribosyl-L-homocysteine in the system. S-adenosylhomocysteine nucleosidase (EC 3.2.2.9), encoded by NQ556_RS00430 [WP_008374185.1].
- S-ribosyl-L-homocysteine -> autoinducer 2 + L-homocysteine in the system. S-ribosylhomocysteine lyase (EC 4.4.1.21), encoded by NQ556_RS07240 [WP_008370792.1].

L-ornithine biosynthesis I
- 2-oxoglutarate + N-acetyl-L-ornithine <-> N-acetyl-L-glutamate 5-semialdehyde + L-glutamate in the system. acetylornithine aminotransferase;acetylornithine transaminase;N-acetylornithine aminotransferase (EC 2.6.1.11), encoded by NQ556_RS10755 [WP_008374685.1].

L-homocysteine biosynthesis
- O-acetyl-L-homoserine + hydrogen sulfide <-> acetate + L-homocysteine + H+ in the system. O-acetylhomoserine sulfhydrylase (EC 2.5.1.49), encoded by NQ556_RS01710 [WP_008369949.1] or NQ556_RS09335 [WP_008375280.1].

(R)- and (S)-3-hydroxybutanoate biosynthesis (engineered)
- 2 acetyl-CoA <-> acetoacetyl-CoA + CoA in the system. acetyl-CoA C-acetyltransferase;acetoacetyl-CoA thiolase;acetyl-CoA acetyltransferase;acetoacetyl-CoA beta-ketothiolase (EC 2.3.1.9), encoded by WP_008371922.1 or NQ556_RS04475 [WP_022220828.1].
- NAD+ + (S)-3-hydroxybutanoyl-CoA <-> acetoacetyl-CoA + NADH + H+ in the system. (S)-3-hydroxybutyryl-CoA dehydrogenase;hydroxybutyryl-coA dehydrogenase;(S)-3-hydroxybutanoyl-CoA dehydrogeanse (EC 1.1.1.35), encoded by WP_044998934.1.